A KEGG organism pathway
Organism: Pseudomonas oryzihabitans USDA-ARS-USMARC-56511 (Prokaryotes > Bacteria > other Gammaproteobacteria > Pseudomonas)
The steps and any description are KEGG's general ones. This genome's genes are matched to them by orthology.

[Reaction sequence 1]
1. Starch => D-Glucose 1-phosphate. Starch + Orthophosphate <=> Amylose + D-Glucose 1-phosphate (R02111, EC 2.4.1.1). Catalysed by glycogen phosphorylase: APT59_17020; 4-alpha-glucanotransferase: APT59_10400; glycogen debranching enzyme: APT59_17015.
2. D-Glucose 1-phosphate <=> D-Glucose 6-phosphate (R08639, EC 5.4.2.2). Catalysed by phosphoglucomutase: APT59_05295; phosphomannomutase / phosphoglucomutase: APT59_21610.

[Reaction sequence 2 (genes listed for only part of it)]
1. D-Glucose 1-phosphate => ADP-glucose. Reaction R00948. No gene is listed for this step.
2. ADP-glucose => Amylose. ADP-glucose + Amylose <=> ADP + Amylose (R02421, EC 2.4.1.21). Catalysed by starch synthase: APT59_10410.
3. Amylose <=> Starch (R02110, EC 2.4.1.18). Catalysed by 1,4-alpha-glucan branching enzyme: APT59_10360.
4. Starch => Maltodextrin. Starch + n H2O <=> (n+1) Maltodextrin (R11261, EC 3.2.1.68). Catalysed by isoamylase: APT59_10385.
5. Maltodextrin <=> 1-alpha-D-[(1->4)-alpha-D-Glucosyl](n-1)-alpha-D-glucopyranoside (R01824, EC 5.4.99.15). Catalysed by (1->4)-alpha-D-glucan 1-alpha-D-glucosylmutase: APT59_10395.
6. 1-alpha-D-[(1->4)-alpha-D-Glucosyl](n-1)-alpha-D-glucopyranoside => alpha,alpha-Trehalose. 1-alpha-D-[(1->4)-alpha-D-Glucosyl](n-1)-alpha-D-glucopyranoside + H2O <=> alpha,alpha-Trehalose + Maltodextrin (R11256, EC 3.2.1.141). Catalysed by maltooligosyltrehalose trehalohydrolase: APT59_10405.

[Further reactions]
* D-Glucose 1-phosphate => UDP-glucose. UTP + D-Glucose 1-phosphate <=> Diphosphate + UDP-glucose (R00289, EC 2.7.7.9). Catalysed by UTP--glucose-1-phosphate uridylyltransferase: APT59_10285.
* D-Glucose => D-Glucose 6-phosphate. ATP + D-Glucose <=> ADP + D-Glucose 6-phosphate (R00299, EC 2.7.1.2). Catalysed by glucokinase: APT59_12800.
* alpha,alpha-Trehalose => D-Glucose. alpha,alpha-Trehalose + H2O <=> 2 D-Glucose (R00010, EC 3.2.1.28). Catalysed by alpha,alpha-trehalase: treA (APT59_04910).
* D-Glucose 6-phosphate <=> D-Fructose 6-phosphate (R00771, EC 5.3.1.9). Catalysed by glucose-6-phosphate isomerase: APT59_02045; transaldolase / glucose-6-phosphate isomerase: APT59_15000.
* UDP-glucose + D-Glucose 6-phosphate => alpha,alpha'-Trehalose 6-phosphate. UDP-glucose + alpha-D-Glucose 6-phosphate <=> UDP + alpha,alpha'-Trehalose 6-phosphate (R02737, EC 2.4.1.15). Catalysed by trehalose 6-phosphate synthase: APT59_02585.
* alpha,alpha'-Trehalose 6-phosphate => alpha,alpha-Trehalose. alpha,alpha'-Trehalose 6-phosphate + H2O <=> alpha,alpha-Trehalose + Orthophosphate (R02778, EC 3.1.3.12). Catalysed by trehalose 6-phosphate phosphatase: APT59_02580.
* alpha-Maltose 1-phosphate => Amylose. alpha-Maltose 1-phosphate + Amylose(n) <=> Orthophosphate + Amylose(n+2) (R09994, EC 2.4.99.16). Catalysed by starch synthase (maltosyl-transferring): APT59_10350.
* Cellobiose => D-Glucose. Cellobiose + H2O <=> 2 D-Glucose (R00306, EC 3.2.1.21). Catalysed by beta-glucosidase: APT59_05530.
* Cellulose => Cellodextrin. Cellulose + H2O <=> Cellulose + Cellodextrin (R11307, EC 3.2.1.4). Catalysed by endoglucanase: APT59_08520, APT59_09030, APT59_17720, APT59_20260, APT59_20935.
* Cellodextrin => Cellobiose + D-Glucose. Cellodextrin + (n-2) H2O <=> (n-2) D-Glucose + Cellobiose (R02887, EC 3.2.1.21). Catalysed by beta-glucosidase: APT59_05530.
* Cellodextrin <=> Cellobiose (R11308, EC 3.2.1.4). Catalysed by endoglucanase: APT59_08520, APT59_09030, APT59_17720, APT59_20260, APT59_20935.
* Starch => D-Glucose. Starch + H2O <=> D-Glucose + Starch (R01790, EC 3.2.1.3). Catalysed by glucoamylase: APT59_18775.
* Starch <=> Dextrin + Maltose (R02112, EC 3.2.1.1). Catalysed by maltose alpha-D-glucosyltransferase / alpha-amylase: APT59_10355.
* Maltose <=> alpha,alpha-Trehalose (R01557, EC 5.4.99.16). Catalysed by maltose alpha-D-glucosyltransferase / alpha-amylase: APT59_10355.
* Maltose => D-Glucose + Amylose. Amylose + n D-Glucose <=> n Maltose (R05196, EC 2.4.1.25). Catalysed by 4-alpha-glucanotransferase: APT59_10400.
* Dextrin => D-Glucose. Dextrin + H2O <=> D-Glucose + Dextrin (R01791, EC 3.2.1.3). Catalysed by glucoamylase: APT59_18775.
* Maltodextrin => Maltose. Maltodextrin + H2O <=> Maltose (R11262, EC 3.2.1.1). Catalysed by maltose alpha-D-glucosyltransferase / alpha-amylase: APT59_10355.
* Sucrose => D-Glucose + D-Fructose. Sucrose + H2O <=> D-Fructose + D-Glucose (R00801, EC 3.2.1.26). Catalysed by beta-fructofuranosidase: APT59_19180.
* D-Fructose => D-Fructose 6-phosphate. ATP + D-Fructose <=> ADP + D-Fructose 6-phosphate (R00760, EC 2.7.1.4). Catalysed by fructokinase: APT59_12765.
* Sucrose 6-phosphate => D-Fructose + D-Glucose 6-phosphate. Sucrose 6-phosphate + H2O <=> D-Fructose + D-Glucose 6-phosphate (R03921, EC 3.2.1.26). Catalysed by beta-fructofuranosidase: APT59_19180.
* UDP-glucose => Cellulose. UDP-glucose + Cellulose <=> UDP + Cellulose (R02889, EC 2.4.1.12). Catalysed by cellulose synthase (UDP-forming): APT59_05220.
* beta-D-Glucoside => D-Glucose. beta-D-Glucoside + H2O <=> D-Glucose + ROH (R03527, EC 3.2.1.21). Catalysed by beta-glucosidase: APT59_05530.

Name of this pathway: Starch and sucrose metabolism - Pseudomonas oryzihabitans USDA-ARS-USMARC-56511
KEGG pathway por00500
Class: Metabolism > Carbohydrate metabolism

[Modules complete in this genome]
* Glycogen degradation, glycogen => glucose-6P (M00855)
